AGORA2 Lactobacillus nov ERR2221311: genome-scale metabolic model of Lactobacillus nov ERR2221311 (version 2.01)
AGORA2 reconstructs the metabolism of human-associated microbes: drafts from KBase/ModelSEED refined with the DEMETER pipeline (Heinken et al. 2023, PMID 36658342).

The model has 907 reactions, 880 metabolites and 505 genes. Metabolites by compartment: cytoplasm 774, extracellular 106.
Reactions are grouped by the subsystem they have in other AGORA2 strains.

Subsystems (reactions, genes):
- Glycerophospholipid metabolism: 159, 17
- Exchange/demand reaction: 115, 112
- Transport, extracellular: 113, 75
- Fatty acid synthesis: 107, 10
- Cell wall biosynthesis: 46, 23
- Nucleotide interconversion: 43, 23
- Glycolysis/gluconeogenesis: 18, 31
- Peptide metabolism: 18, 2
- Pentose phosphate pathway: 18, 16
- Methionine and cysteine metabolism: 15, 9
- Glycine, serine, alanine, and threonine metabolism: 15, 11
- Pyruvate metabolism: 13, 20
- Ubiquinone and other terpenoid-quinone biosynthesis: 13, 3
- Purine synthesis: 11, 13
- Folate metabolism: 10, 6
- Arginine and proline metabolism: 9, 12
- Pyrimidine synthesis: 9, 12
- Fatty acid oxidation: 8, 4
- Valine, leucine, and isoleucine metabolism: 8, 8
- CoA synthesis: 8, 6
- Citric acid cycle: 8, 4
- Aminosugar metabolism: 8, 7
- Respiration: 7, 10
- NAD metabolism: 7, 6
- Vitamin B6 metabolism: 6, 3
- Vitamin B12 metabolism: 6, 0
- Alanine and aspartate metabolism: 6, 10
- Terpenoid backbone biosynthesis: 6, 3
- Fructose and mannose metabolism: 6, 7
- Thiamine metabolism: 6, 7
- Lysine metabolism: 5, 5
- Cholesterol metabolism: 5, 3
- Squalene and cholesterol synthesis: 5, 5
- Galactose metabolism: 5, 7
- Purine catabolism: 4, 8
- Nucleotide salvage pathway: 4, 5
- Butanoate metabolism: 4, 7
- Pyrimidine catabolism: 4, 3
- Vitamin B2 metabolism: 4, 5
- Lipopolysaccharide biosynthesis: 4, 4
- Urea cycle: 3, 3
- Glutathione metabolism: 3, 4
- Plant polysaccharide degradation: 3, 1
- Glutamate metabolism: 3, 3
- Starch and sucrose metabolism: 3, 2
- Inositol phosphate metabolism: 3, 1
- Benzoate degradation: 2, 2
- Ascorbate and aldarate metabolism: 2, 1
- Glyoxylate and dicarboxylate metabolism: 2, 1
- Propanoate metabolism: 2, 2
- Pentose and glucuronate interconversions: 1, 5
- Tryptophan metabolism: 1, 1
- Biotin metabolism: 1, 3
- Heme synthesis: 1, 1
- tRNA Charging: 1, 1
- Miscellaneous: 1, 0
- Biosynthesis of siderophore group nonribosomal peptides: 1, 1
- Oxidative phosphorylation: 1, 1
- Lipoate metabolism: 1, 3
- Nucleotide sugar metabolism: 1, 1
- ROS detoxification: 1, 2
- Others: 1, 1
- Sulfur metabolism: 1, 2
- Tyrosine metabolism: 1, 6
- Reactions with no subsystem: 1, 0